GCA_000012845.1 (dienerlab/2026_strain_course): phenylethylamine degradation I
Organism: an organism or community that the file does not name
19 reactions and 2 genes.

reaction | equation | compartment | EC | gene rule | PMID
Tryptamine:oxygen oxidoreductase(deaminating)(flavin-containing) | H2O + O2 + Tryptamine => H2O2 + NH3 + Indoleacetaldehyde | cytosol | 1.4.3.4 | CP000140_1_642 | -
Tyramine:oxygen oxidoreductase(deaminating)(flavin-containing) | H2O + O2 + Tyramine => H2O2 + NH3 + 4-Hydroxyphenylacetaldehyde | cytosol | 1.4.3.4 | CP000140_1_642 | -
Aminoacetone:oxygen oxidoreductase(deaminating)(flavin-containing) | H2O + O2 + Aminoacetone => H2O2 + NH3 + 2-Oxopropanal | cytosol | 1.4.3.4 | CP000140_1_642 | -
4-[(1R)-2-Amino-1-hydroxyethyl]-1,2-benzenediol:oxygen oxidoreductase(deaminating)(flavin-containing) | H2O + O2 + Arterenol => H2O2 + NH3 + 3,4-Dihydroxymandelaldehyde | cytosol | 1.4.3.4 | CP000140_1_642 | -
Phenethylamine:oxygen oxidoreductase (deaminating) | H2O + O2 + Phenethylamine => H2O2 + NH3 + alpha-Tolualdehyde | cytosol | 1.4.3.4 | CP000140_1_642 | -
Phenylacetaldehyde:NAD+ oxidoreductase | H2O + NAD + alpha-Tolualdehyde <=> H+ + NADH + PACT | cytosol | 1.2.1.5 | CP000140_1_2118 | -
5-Hydroxytryptamine:oxygen oxidoreductase(deaminating)(flavin-containing) | H2O + O2 + Serotonin => H2O2 + NH3 + 5-Hydroxyindoleacetaldehyde | cytosol | 1.4.3.4 | CP000140_1_642 | -
4-[(1R)-1-Hydroxy-2-(methylamino)ethyl]-1,2-benzenediol:oxygen oxidoreductase(deaminating)(flavin-containing) | H2O + O2 + L-Adrenaline => H2O2 + 3,4-Dihydroxymandelaldehyde + Methanamine | cytosol | 1.4.3.4 | CP000140_1_642 | -
N-Acetylputrescine:oxygen oxidoreductase(deaminating)(flavin-containing) | H2O + O2 + N-Acetylputrescine => H2O2 + NH3 + N4-Acetylaminobutanal | cytosol | 1.4.3.4 | CP000140_1_642 | -
4-(2-Aminoethyl)-1,2-benzenediol:oxygen oxidoreductase(deaminating)(flavin-containing) | H2O + O2 + Dopamine => H2O2 + NH3 + Protocatechuatealdehyde | cytosol | 1.4.3.4 | CP000140_1_642 | -
N-Methylhistamine:oxygen oxidoreductase (deaminating) (copper-containing) | H2O + O2 + 3-Methylhistamine => H2O2 + NH3 + Methylimidazoleacetaldehyde | cytosol | 1.4.3.4 | CP000140_1_642 | -
3-Methoxytyramine:oxygen oxidoreductase (deaminating) (copper-containing) | H2O + O2 + 3-Methoxytyramine => H2O2 + NH3 + 3-Methoxy-4-hydroxyphenylacetaldehyde | cytosol | 1.4.3.4 | CP000140_1_642 | -
L-Normetanephrine:oxygen oxidoreductase (deaminating) (copper-containing) | H2O + O2 + L-Normetanephrine => H2O2 + NH3 + 3-Methoxy-4-hydroxyphenylglycolaldehyde | cytosol | 1.4.3.4 | CP000140_1_642 | -
L-Metanephrine:oxygen oxidoreductase (deaminating) (flavin-containing) | H2O + O2 + L-Metanephrine => H2O2 + Methanamine + 3-Methoxy-4-hydroxyphenylglycolaldehyde | cytosol | 1.4.3.4 | CP000140_1_642 | -
3-Hydroxykynurenamine:oxygen oxidoreductase(deaminating)(flavin-containing) | O2 + 3-Hydroxykynurenamine => H2O2 + NH3 + Quinoline-4,8-diol | cytosol | 1.4.3.4 | CP000140_1_642 | -
5-Hydroxykynurenamine:oxygen oxidoreductase(deaminating)(flavin-containing) | O2 + 5-Hydroxykynurenamine => H2O2 + NH3 + Quinoline-4,6-diol | cytosol | 1.4.3.4 | CP000140_1_642 | -
didemethylcitalopram:oxygen oxidoreductase(deaminating)(flavin-containing) | H2O + O2 + Didemethylcitalopram => H2O2 + NH3 + Citalopram aldehyde | cytosol | 1.4.3.4 | CP000140_1_642 | -
Citalopram:oxygen oxidoreductase(deaminating)(flavin-containing) | H2O + O2 + Citalopram => H2O2 + Citalopram aldehyde + (CH3)2NH | cytosol | 1.4.3.4 | CP000140_1_642 | -
Demethylcitalopram:oxygen oxidoreductase(deaminating)(flavin-containing) | H2O + O2 + Demethylcitalopram => H2O2 + Methanamine + Citalopram aldehyde | cytosol | 1.4.3.4 | CP000140_1_642 | -